# Metabolic pathways - Arthrobacter sunyaminii (part 3 of 7)
KEGG pathway asun01100
Organism: Arthrobacter sunyaminii (Prokaryotes > Bacteria > Actinomycetota > Arthrobacter)
The steps and any description are KEGG's general ones. This genome's genes are matched to them by orthology.

Tetrahydrofolate biosynthesis, GTP => THF (module M00126, partly present):
4) 2,5-Diamino-6-(5'-triphosphoryl-3',4'-trihydroxy-2'-oxopentyl)-amino-4-oxopyrimidine <=> 7,8-Dihydroneopterin 3'-triphosphate. 7,8-Dihydroneopterin 3'-triphosphate + H2O <=> 2,5-Diamino-6-(5'-triphosphoryl-3',4'-trihydroxy-2'-oxopentyl)-amino-4-oxopyrimidine (R04639, EC 3.5.4.16). Catalysed by GTP cyclohydrolase IA: folE.
5) 7,8-Dihydroneopterin 3'-triphosphate <=> Dihydroneopterin phosphate. Reaction R04638. No gene is listed for this step.
6) Dihydroneopterin phosphate <=> 7,8-Dihydroneopterin. Reaction R04621. No gene is listed for this step.
7) 7,8-Dihydroneopterin <=> 6-(Hydroxymethyl)-7,8-dihydropterin. 7,8-Dihydroneopterin <=> Glycolaldehyde + 6-(Hydroxymethyl)-7,8-dihydropterin (R03504, EC 4.1.2.25). Catalysed by 7,8-dihydroneopterin aldolase/epimerase/oxygenase: folB (KG104_00470).
8) 6-(Hydroxymethyl)-7,8-dihydropterin <=> 6-Hydroxymethyl-7,8-dihydropterin diphosphate. ATP + 6-(Hydroxymethyl)-7,8-dihydropterin <=> AMP + 6-Hydroxymethyl-7,8-dihydropterin diphosphate (R03503, EC 2.7.6.3). Catalysed by 2-amino-4-hydroxy-6-hydroxymethyldihydropteridine diphosphokinase: folK (KG104_00475).
9) From the product of step 7: 6-(Hydroxymethyl)-7,8-dihydropterin <=> Dihydropteroate. 6-(Hydroxymethyl)-7,8-dihydropterin + 4-Aminobenzoate <=> Dihydropteroate + H2O (R03066, EC 2.5.1.15). Catalysed by dihydropteroate synthase: folP (KG104_00465), folP (KG104_07870).
10) From the product of step 8: 6-Hydroxymethyl-7,8-dihydropterin diphosphate <=> Dihydropteroate. 6-Hydroxymethyl-7,8-dihydropterin diphosphate + 4-Aminobenzoate <=> Diphosphate + Dihydropteroate (R03067, EC 2.5.1.15). Catalysed by dihydropteroate synthase: folP.
11) Dihydropteroate <=> Dihydrofolate. ATP + Dihydropteroate + L-Glutamate <=> ADP + Orthophosphate + Dihydrofolate (R02237, EC 6.3.2.12, 6.3.2.17). Catalysed by dihydrofolate synthase / folylpolyglutamate synthase: KG104_11530.
12) Dihydrofolate <=> Tetrahydrofolate. Tetrahydrofolate + NAD+ <=> Dihydrofolate + NADH + H+ (R00936, EC 1.5.1.3). Catalysed by dihydrofolate reductase: KG104_14605. Alternatively: Tetrahydrofolate + NADP+ <=> Dihydrofolate + NADPH + H+ (R00939, EC 1.5.1.3). Catalysed by dihydrofolate reductase: KG104_14605.

Heme biosynthesis, plants and bacteria, glutamate => heme (module M00121, partly present):
1) L-Glutamate <=> L-Glutamyl-tRNA(Glu). tRNA(Glu) + L-Glutamate + ATP <=> L-Glutamyl-tRNA(Glu) + Diphosphate + AMP (R05578, EC 6.1.1.17). Catalysed by glutamyl-tRNA synthetase: gluQRS (KG104_03125), KG104_12320.
2) L-Glutamyl-tRNA(Glu) <=> (S)-4-Amino-5-oxopentanoate. L-Glutamyl-tRNA(Glu) + NADPH + H+ <=> (S)-4-Amino-5-oxopentanoate + tRNA(Glu) + NADP+ (R04109, EC 1.2.1.70). Catalysed by glutamyl-tRNA reductase: KG104_13620.
3) (S)-4-Amino-5-oxopentanoate <=> 5-Aminolevulinate. 5-Aminolevulinate <=> (S)-4-Amino-5-oxopentanoate (R02272, EC 5.4.3.8). Catalysed by glutamate-1-semialdehyde 2,1-aminomutase: hemL (KG104_13580).
4) 5-Aminolevulinate <=> Porphobilinogen. 2 5-Aminolevulinate <=> Porphobilinogen + 2 H2O (R00036, EC 4.2.1.24). Catalysed by porphobilinogen synthase: hemB (KG104_13585).
5) Porphobilinogen <=> Hydroxymethylbilane. 4 Porphobilinogen + H2O <=> Hydroxymethylbilane + 4 Ammonia (R00084, EC 2.5.1.61). Catalysed by hydroxymethylbilane synthase: hemC (KG104_13595).
6) Hydroxymethylbilane <=> Uroporphyrinogen III. Hydroxymethylbilane <=> Uroporphyrinogen III + H2O (R03165, EC 4.2.1.75). Catalysed by uroporphyrinogen III methyltransferase / synthase: KG104_13590.
7) Uroporphyrinogen III <=> Coproporphyrinogen III. Uroporphyrinogen III <=> Coproporphyrinogen III + 4 CO2 (R03197, EC 4.1.1.37). Catalysed by uroporphyrinogen decarboxylase: hemE (KG104_13615).
8) Coproporphyrinogen III <=> Protoporphyrinogen IX. Reaction R03220 or R06895. No gene is listed for this step.
9) Protoporphyrinogen IX <=> Protoporphyrin. Protoporphyrinogen IX + 3 Oxygen <=> Protoporphyrin + 3 Hydrogen peroxide (R03222, EC 1.3.3.4). Catalysed by protoporphyrinogen/coproporphyrinogen III oxidase: hemG (KG104_13610).
10) Protoporphyrin <=> Heme. Protoporphyrin + Fe2+ <=> Heme + 2 H+ (R00310, EC 4.98.1.1). Catalysed by protoporphyrin/coproporphyrin ferrochelatase: KG104_13600.

Phenylacetate degradation, phenylaxetate => acetyl-CoA/succinyl-CoA (module M00878, partly present):
1) Phenylacetic acid <=> Phenylacetyl-CoA. ATP + Phenylacetic acid + CoA <=> AMP + Diphosphate + Phenylacetyl-CoA (R02539, EC 6.2.1.30). Catalysed by phenylacetate-CoA ligase: paaF (KG104_15370).
2) Phenylacetyl-CoA <=> 2-(1,2-Epoxy-1,2-dihydrophenyl)acetyl-CoA. Phenylacetyl-CoA + Oxygen + NADPH + H+ <=> 2-(1,2-Epoxy-1,2-dihydrophenyl)acetyl-CoA + H2O + NADP+ (R09838, EC 1.14.13.149). Catalysed by ring-1,2-phenylacetyl-CoA epoxidase subunit PaaA: paaA (KG104_15340); ring-1,2-phenylacetyl-CoA epoxidase subunit PaaB: paaB (KG104_15335); ring-1,2-phenylacetyl-CoA epoxidase subunit PaaC: paaC (KG104_15330); ring-1,2-phenylacetyl-CoA epoxidase subunit PaaD: paaJ (KG104_15325); ring-1,2-phenylacetyl-CoA epoxidase subunit PaaE: paaK (KG104_15320).
3) 2-(1,2-Epoxy-1,2-dihydrophenyl)acetyl-CoA <=> 2-Oxepin-2(3H)-ylideneacetyl-CoA (R09837, EC 5.3.3.18). Catalysed by 2-(1,2-epoxy-1,2-dihydrophenyl)acetyl-CoA isomerase: KG104_10175.
4) 2-Oxepin-2(3H)-ylideneacetyl-CoA <=> 3-Oxo-5,6-dehydrosuberyl-CoA semialdehyde. 2-Oxepin-2(3H)-ylideneacetyl-CoA + H2O <=> 3-Oxo-5,6-dehydrosuberyl-CoA semialdehyde (R09836, EC 3.3.2.12). Catalysed by oxepin-CoA hydrolase / 3-oxo-5,6-dehydrosuberyl-CoA semialdehyde dehydrogenase: paaZ (KG104_15390).
5) 3-Oxo-5,6-dehydrosuberyl-CoA semialdehyde <=> 3-Oxo-5,6-dehydrosuberyl-CoA. 3-Oxo-5,6-dehydrosuberyl-CoA semialdehyde + NADP+ + H2O <=> 3-Oxo-5,6-dehydrosuberyl-CoA + NADPH + H+ (R09820, EC 1.2.1.91). Catalysed by oxepin-CoA hydrolase / 3-oxo-5,6-dehydrosuberyl-CoA semialdehyde dehydrogenase: paaZ.
6) 3-Oxo-5,6-dehydrosuberyl-CoA <=> 5-Carboxy-2-pentenoyl-CoA. 3-Oxo-5,6-dehydrosuberyl-CoA + CoA <=> 5-Carboxy-2-pentenoyl-CoA + Acetyl-CoA (R09839, EC 2.3.1.223). Catalysed by 2-(1,2-epoxy-1,2-dihydrophenyl)acetyl-CoA isomerase: KG104_10175.
7) 5-Carboxy-2-pentenoyl-CoA <=> (3S)-3-Hydroxyadipyl-CoA. 5-Carboxy-2-pentenoyl-CoA + H2O <=> (3S)-3-Hydroxyadipyl-CoA (R06942, EC 4.2.1.17). Catalysed by enoyl-CoA hydratase: KG104_10145.
8) (3S)-3-Hydroxyadipyl-CoA <=> 3-Oxoadipyl-CoA. (3S)-3-Hydroxyadipyl-CoA + NAD+ <=> 3-Oxoadipyl-CoA + NADH + H+ (R06941, EC 1.1.1.157). Catalysed by 3-hydroxybutyryl-CoA dehydrogenase: KG104_15425, KG104_17290.
9) 3-Oxoadipyl-CoA <=> Succinyl-CoA. Succinyl-CoA + Acetyl-CoA <=> CoA + 3-Oxoadipyl-CoA (R00829, EC 2.3.1.16). Catalysed by acetyl-CoA acyltransferase: KG104_07500.

Riboflavin biosynthesis, plants and bacteria, GTP => riboflavin/FMN/FAD (module M00125, partly present):
1) GTP <=> 2,5-Diamino-6-(5-phospho-D-ribosylamino)pyrimidin-4(3H)-one. GTP + 4 H2O <=> Formate + 2,5-Diamino-6-(5-phospho-D-ribosylamino)pyrimidin-4(3H)-one + 2 Orthophosphate (R00425, EC 3.5.4.25). Catalysed by GTP cyclohydrolase II: ribA (KG104_07830); 3,4-dihydroxy 2-butanone 4-phosphate synthase / GTP cyclohydrolase II: ribB (KG104_07825).
2) 2,5-Diamino-6-(5-phospho-D-ribosylamino)pyrimidin-4(3H)-one <=> 5-Amino-6-(5'-phosphoribosylamino)uracil. 2,5-Diamino-6-(5-phospho-D-ribosylamino)pyrimidin-4(3H)-one + H2O <=> 5-Amino-6-(5'-phosphoribosylamino)uracil + Ammonia (R03459, EC 3.5.4.26). Catalysed by diaminohydroxyphosphoribosylaminopyrimidine deaminase / 5-amino-6-(5-phosphoribosylamino)uracil reductase: ribD (KG104_07815).
3) 5-Amino-6-(5'-phosphoribosylamino)uracil <=> 5-Amino-6-(5'-phospho-D-ribitylamino)uracil. 5-Amino-6-(5'-phospho-D-ribitylamino)uracil + NADP+ <=> 5-Amino-6-(5'-phosphoribosylamino)uracil + NADPH + H+ (R03458, EC 1.1.1.193). Catalysed by diaminohydroxyphosphoribosylaminopyrimidine deaminase / 5-amino-6-(5-phosphoribosylamino)uracil reductase: ribD.
4) 5-Amino-6-(5'-phospho-D-ribitylamino)uracil <=> 5-Amino-6-(1-D-ribitylamino)uracil. Reaction R07280. No gene is listed for this step.
5) New starting compound: D-Ribulose 5-phosphate <=> L-3,4-Dihydroxybutan-2-one 4-phosphate. D-Ribulose 5-phosphate <=> L-3,4-Dihydroxybutan-2-one 4-phosphate + Formate (R07281, EC 4.1.99.12). Catalysed by 3,4-dihydroxy 2-butanone 4-phosphate synthase: ribB.
6) 5-Amino-6-(1-D-ribitylamino)uracil + L-3,4-Dihydroxybutan-2-one 4-phosphate <=> 6,7-Dimethyl-8-(D-ribityl)lumazine. 5-Amino-6-(1-D-ribitylamino)uracil + L-3,4-Dihydroxybutan-2-one 4-phosphate <=> 6,7-Dimethyl-8-(D-ribityl)lumazine + 2 H2O + Orthophosphate (R04457, EC 2.5.1.78). Catalysed by 6,7-dimethyl-8-ribityllumazine synthase: ribH (KG104_07835).
7) 6,7-Dimethyl-8-(D-ribityl)lumazine <=> Riboflavin. 2 6,7-Dimethyl-8-(D-ribityl)lumazine <=> Riboflavin + 5-Amino-6-(1-D-ribitylamino)uracil (R00066, EC 2.5.1.9). Catalysed by riboflavin synthase: KG104_07820.
8) Riboflavin <=> FMN. ATP + Riboflavin <=> ADP + FMN (R00549, EC 2.7.1.26). Catalysed by riboflavin kinase / FMN adenylyltransferase: KG104_06085.
9) FMN <=> FAD. ATP + FMN <=> Diphosphate + FAD (R00161, EC 2.7.7.2). Catalysed by riboflavin kinase / FMN adenylyltransferase: KG104_06085.

Leucine degradation, leucine => acetoacetate + acetyl-CoA (module M00036, partly present):
1) L-Leucine <=> 4-Methyl-2-oxopentanoate. L-Leucine + 2-Oxoglutarate <=> 4-Methyl-2-oxopentanoate + L-Glutamate (R01090, EC 2.6.1.42). Catalysed by branched-chain amino acid aminotransferase: KG104_12355.
2) 4-Methyl-2-oxopentanoate + Enzyme N6-(lipoyl)lysine => [Dihydrolipoyllysine-residue (2-methylpropanoyl)transferase] S-(3-methylbutanoyl)dihydrolipoyllysine. 4-Methyl-2-oxopentanoate + Thiamin diphosphate <=> 3-Methyl-1-hydroxybutyl-ThPP + CO2 (R07601, EC 1.2.4.4). Catalysed by 2-oxoisovalerate dehydrogenase E1 component subunit alpha: pdhA (KG104_05900), pdhA (KG104_15280), pdhA (KG104_17335); 2-oxoisovalerate dehydrogenase E1 component subunit beta: KG104_05905, KG104_15275, KG104_17330. Then: 3-Methyl-1-hydroxybutyl-ThPP + Enzyme N6-(lipoyl)lysine <=> [Dihydrolipoyllysine-residue (2-methylpropanoyl)transferase] S-(3-methylbutanoyl)dihydrolipoyllysine + Thiamin diphosphate (R07602, EC 1.2.4.4). Catalysed by 2-oxoisovalerate dehydrogenase E1 component subunit alpha: pdhA; 2-oxoisovalerate dehydrogenase E1 component subunit beta: KG104_05905, KG104_15275, KG104_17330.
3) [Dihydrolipoyllysine-residue (2-methylpropanoyl)transferase] S-(3-methylbutanoyl)dihydrolipoyllysine <=> 3-Methylbutanoyl-CoA + Enzyme N6-(dihydrolipoyl)lysine. 3-Methylbutanoyl-CoA + Enzyme N6-(dihydrolipoyl)lysine <=> CoA + [Dihydrolipoyllysine-residue (2-methylpropanoyl)transferase] S-(3-methylbutanoyl)dihydrolipoyllysine (R04097, EC 2.3.1.168). Catalysed by 2-oxoisovalerate dehydrogenase E2 component (dihydrolipoyl transacylase): KG104_05910, KG104_15270, KG104_17325.
4) Enzyme N6-(dihydrolipoyl)lysine <=> Enzyme N6-(lipoyl)lysine. Reaction R07618 (lpdA), as in step 6 of module M00009.
5) From the product of step 3: 3-Methylbutanoyl-CoA <=> 3-Methylcrotonyl-CoA. 3-Methylbutanoyl-CoA + FAD <=> 3-Methylcrotonyl-CoA + FADH2 (R04095, EC 1.3.8.7). Catalysed by acyl-CoA dehydrogenase: KG104_03550, KG104_16325.
6) 3-Methylcrotonyl-CoA <=> 3-Methylglutaconyl-CoA. ATP + 3-Methylcrotonyl-CoA + HCO3- <=> ADP + Orthophosphate + 3-Methylglutaconyl-CoA (R04138, EC 6.4.1.4). Catalysed by 3-methylcrotonyl-CoA carboxylase alpha subunit: KG104_05930; 3-methylcrotonyl-CoA carboxylase beta subunit: KG104_05925.
7) 3-Methylglutaconyl-CoA <=> (S)-3-Hydroxy-3-methylglutaryl-CoA. Reaction R02085. No gene is listed for this step.
8) (S)-3-Hydroxy-3-methylglutaryl-CoA <=> Acetoacetate. (S)-3-Hydroxy-3-methylglutaryl-CoA <=> Acetyl-CoA + Acetoacetate (R01360, EC 4.1.3.4). Catalysed by hydroxymethylglutaryl-CoA lyase: KG104_03970.

Heme biosynthesis, bacteria, glutamyl-tRNA => coproporphyrin III => heme (module M00926, partly present):
1) L-Glutamyl-tRNA(Glu) <=> (S)-4-Amino-5-oxopentanoate. Reaction R04109 (KG104_13620), as in step 2 of module M00121.
2) (S)-4-Amino-5-oxopentanoate <=> 5-Aminolevulinate. Reaction R02272 (hemL), as in step 3 of module M00121.
3) 5-Aminolevulinate <=> Porphobilinogen. Reaction R00036 (hemB), as in step 4 of module M00121.
4) Porphobilinogen <=> Hydroxymethylbilane. Reaction R00084 (hemC), as in step 5 of module M00121.
5) Hydroxymethylbilane <=> Uroporphyrinogen III. Reaction R03165 (KG104_13590), as in step 6 of module M00121.
6) Uroporphyrinogen III <=> Coproporphyrinogen III. Reaction R03197 (hemE), as in step 7 of module M00121.
7) Coproporphyrinogen III <=> Coproporphyrin III. Coproporphyrinogen III + 3 Oxygen <=> Coproporphyrin III + 3 Hydrogen peroxide (R04178, EC 1.3.3.15). Catalysed by protoporphyrinogen/coproporphyrinogen III oxidase: hemG.
8) Coproporphyrin III <=> Fe-coproporphyrin III. Fe-coproporphyrin III + 2 H+ <=> Coproporphyrin III + Fe2+ (R11329, EC 4.99.1.9). Catalysed by protoporphyrin/coproporphyrin ferrochelatase: KG104_13600.
9) Fe-coproporphyrin III <=> Heme. Reaction R11522. No gene is listed for this step.

Menaquinone biosynthesis, chorismate (+ polyprenyl-PP) => menaquinol (module M00116, partly present):
1) Chorismate <=> Isochorismate (R01717, EC 5.4.4.2). Catalysed by menaquinone-specific isochorismate synthase: KG104_15115.
2) Isochorismate <=> 2-Succinyl-5-enolpyruvyl-6-hydroxy-3-cyclohexene-1-carboxylate. Isochorismate + 2-Oxoglutarate <=> 2-Succinyl-5-enolpyruvyl-6-hydroxy-3-cyclohexene-1-carboxylate + CO2 (R08165, EC 2.2.1.9). Catalysed by 2-succinyl-5-enolpyruvyl-6-hydroxy-3-cyclohexene-1-carboxylate synthase: menD (KG104_15140).
3) 2-Succinyl-5-enolpyruvyl-6-hydroxy-3-cyclohexene-1-carboxylate <=> (1R,6R)-6-Hydroxy-2-succinylcyclohexa-2,4-diene-1-carboxylate. Reaction R08166. No gene is listed for this step.
4) (1R,6R)-6-Hydroxy-2-succinylcyclohexa-2,4-diene-1-carboxylate <=> 2-Succinylbenzoate. 2-Succinylbenzoate + H2O <=> (1R,6R)-6-Hydroxy-2-succinylcyclohexa-2,4-diene-1-carboxylate (R04031, EC 4.2.1.113). Catalysed by o-succinylbenzoate synthase: KG104_15250.
5) 2-Succinylbenzoate <=> 2-Succinylbenzoyl-CoA. ATP + 2-Succinylbenzoate + CoA <=> AMP + Diphosphate + 2-Succinylbenzoyl-CoA (R04030, EC 6.2.1.26). Catalysed by o-succinylbenzoate---CoA ligase: KG104_15500.
6) 2-Succinylbenzoyl-CoA <=> 1,4-Dihydroxy-2-naphthoyl-CoA. 2-Succinylbenzoyl-CoA <=> 1,4-Dihydroxy-2-naphthoyl-CoA + H2O (R07263, EC 4.1.3.36). Catalysed by naphthoate synthase: KG104_15495.
7) 1,4-Dihydroxy-2-naphthoyl-CoA <=> 1,4-Dihydroxy-2-naphthoate. Reaction R07262. No gene is listed for this step.
8) 1,4-Dihydroxy-2-naphthoate + all-trans-Polyprenyl diphosphate <=> Demethylmenaquinol. all-trans-Polyprenyl diphosphate + 1,4-Dihydroxy-2-naphthoate <=> Demethylmenaquinol + Diphosphate + CO2 (R10757, EC 2.5.1.74). Catalysed by 1,4-dihydroxy-2-naphthoate polyprenyltransferase: KG104_15505.
9) Demethylmenaquinol <=> Menaquinol. Demethylmenaquinol + S-Adenosyl-L-methionine <=> Menaquinol + S-Adenosyl-L-homocysteine (R09736, EC 2.1.1.163). Catalysed by demethylmenaquinone methyltransferase / 2-methoxy-6-polyprenyl-1,4-benzoquinol methylase: KG104_15110.

Trans-cinnamate degradation, trans-cinnamate => acetyl-CoA (module M00545, partly present):
1) trans-Cinnamate <=> cis-3-(3-Carboxyethenyl)-3,5-cyclohexadiene-1,2-diol. trans-Cinnamate + Oxygen + NADH + H+ <=> cis-3-(3-Carboxyethenyl)-3,5-cyclohexadiene-1,2-diol + NAD+ (R06783, EC 1.14.12.19). Catalysed by 3-phenylpropionate/trans-cinnamate dioxygenase ferredoxin reductase component: KG104_02000; 3-phenylpropionate/trans-cinnamate dioxygenase subunit alpha: KG104_01745; 3-phenylpropionate/trans-cinnamate dioxygenase ferredoxin component: KG104_01750, KG104_16300.
2) cis-3-(3-Carboxyethenyl)-3,5-cyclohexadiene-1,2-diol <=> trans-2,3-Dihydroxycinnamate. cis-3-(3-Carboxyethenyl)-3,5-cyclohexadiene-1,2-diol + NAD+ <=> trans-2,3-Dihydroxycinnamate + NADH + H+ (R06785, EC 1.3.1.87). Catalysed by 2,3-dihydroxy-2,3-dihydrophenylpropionate dehydrogenase: KG104_01765.
3) From the substrate of step 1: trans-Cinnamate <=> trans-3-Hydroxycinnamate. Reaction R06781. No gene is listed for this step.
4) trans-3-Hydroxycinnamate <=> trans-2,3-Dihydroxycinnamate. trans-3-Hydroxycinnamate + Oxygen + NADH + H+ <=> trans-2,3-Dihydroxycinnamate + H2O + NAD+ (R06787, EC 1.14.13.127). Catalysed by 3-(3-hydroxy-phenyl)propionate hydroxylase: KG104_01705.
5) trans-2,3-Dihydroxycinnamate <=> 2-Hydroxy-6-ketononatrienedioate. trans-2,3-Dihydroxycinnamate + Oxygen <=> 2-Hydroxy-6-ketononatrienedioate (R06788, EC 1.13.11.16). Catalysed by 2,3-dihydroxyphenylpropionate 1,2-dioxygenase: KG104_01730.
6) 2-Hydroxy-6-ketononatrienedioate <=> 2-Hydroxy-2,4-pentadienoate. Reaction R06789. No gene is listed for this step.
7) 2-Hydroxy-2,4-pentadienoate <=> 4-Hydroxy-2-oxopentanoate. 2-Hydroxy-2,4-pentadienoate + H2O <=> 4-Hydroxy-2-oxopentanoate (R02601, EC 4.2.1.80). Catalysed by 2-keto-4-pentenoate hydratase: KG104_01725, KG104_04180.
8) 4-Hydroxy-2-oxopentanoate <=> Acetaldehyde. Acetaldehyde + Pyruvate <=> 4-Hydroxy-2-oxopentanoate (R00750, EC 4.1.3.39). Catalysed by 4-hydroxy 2-oxovalerate aldolase: dmpG (KG104_01715), dmpG (KG104_04170).
9) Acetaldehyde <=> Acetyl-CoA. Acetaldehyde + CoA + NAD+ <=> Acetyl-CoA + NADH + H+ (R00228, EC 1.2.1.10). Catalysed by acetaldehyde dehydrogenase: KG104_01720, KG104_04175.

Photorespiration (module M00532, partly present):
1) D-Ribulose 1,5-bisphosphate <=> 2-Phosphoglycolate + 3-Phospho-D-glycerate. Reaction R03140. No gene is listed for this step.
2) 2-Phosphoglycolate <=> Glycolate. 2-Phosphoglycolate + H2O <=> Glycolate + Orthophosphate (R01334, EC 3.1.3.18). Catalysed by phosphoglycolate phosphatase: KG104_09840.
3) Glycolate + Oxygen <=> Glyoxylate + Hydrogen peroxide (R00475, EC 1.1.3.15). Catalysed by glycolate dehydrogenase FAD-linked subunit: KG104_02250, KG104_17050.
4) Hydrogen peroxide => Oxygen. 2 Hydrogen peroxide <=> Oxygen + 2 H2O (R00009, EC 1.11.1.6). Catalysed by catalase: KG104_04395, KG104_14830, KG104_17245.
5) From the product of step 3: Glyoxylate + L-Glutamate <=> 2-Oxoglutarate + Glycine. Glycine + 2-Oxoglutarate <=> Glyoxylate + L-Glutamate (R00372, EC 2.6.1.44, 2.6.1.-). Catalysed by alanine-glyoxylate transaminase / serine-glyoxylate transaminase / serine-pyruvate transaminase: KG104_01850; 2-aminoadipate transaminase: KG104_17315.
* Alternative to step 5: Glyoxylate <=> Glycine. L-Alanine + Glyoxylate <=> Pyruvate + Glycine (R00369, EC 2.6.1.44, 2.6.1.-). Catalysed by alanine-glyoxylate transaminase / serine-glyoxylate transaminase / serine-pyruvate transaminase: KG104_01850; 2-aminoadipate transaminase: KG104_17315.
6) Glycine <=> L-Serine. Reaction R00945 (KG104_04535, KG104_17100), as in step 1 of module M00140.
7) L-Serine + Glyoxylate <=> Hydroxypyruvate + Glycine (R00588, EC 2.6.1.45). Catalysed by alanine-glyoxylate transaminase / serine-glyoxylate transaminase / serine-pyruvate transaminase: KG104_01850.
8) Hydroxypyruvate <=> D-Glycerate. Reaction R01388 or R01392. No gene is listed for this step.
9) D-Glycerate <=> 3-Phospho-D-glycerate. Reaction R01514. No gene is listed for this step.
10) From the product of step 7: Glycine <=> Ammonia. Reaction R01221 (gcvP, lpdA, gcvT, gcvH), as in step 4 of module M00621.

Tryptophan biosynthesis, chorismate => tryptophan (module M00023, partly present):
1) Chorismate <=> Anthranilate. Chorismate + Ammonia <=> Anthranilate + Pyruvate + H2O (R00985, EC 4.1.3.27). Catalysed by anthranilate synthase component I: KG104_07955. Alternatively: Chorismate + L-Glutamine <=> Anthranilate + Pyruvate + L-Glutamate (R00986, EC 4.1.3.27). Catalysed by anthranilate synthase component I: KG104_07955.
2) Anthranilate <=> N-(5-Phospho-D-ribosyl)anthranilate. N-(5-Phospho-D-ribosyl)anthranilate + Diphosphate <=> Anthranilate + 5-Phospho-alpha-D-ribose 1-diphosphate (R01073, EC 2.4.2.18). Catalysed by anthranilate phosphoribosyltransferase: trpD (KG104_10255).
3) N-(5-Phospho-D-ribosyl)anthranilate <=> 1-(2-Carboxyphenylamino)-1-deoxy-D-ribulose 5-phosphate (R03509, EC 5.3.1.24). Catalysed by phosphoribosyl isomerase A: priA.
4) 1-(2-Carboxyphenylamino)-1-deoxy-D-ribulose 5-phosphate <=> Indoleglycerol phosphate. 1-(2-Carboxyphenylamino)-1-deoxy-D-ribulose 5-phosphate <=> Indoleglycerol phosphate + CO2 + H2O (R03508, EC 4.1.1.48). Catalysed by indole-3-glycerol phosphate synthase: trpC (KG104_07970).
5) Indoleglycerol phosphate <=> L-Tryptophan. L-Serine + Indoleglycerol phosphate <=> L-Tryptophan + D-Glyceraldehyde 3-phosphate + H2O (R02722, EC 4.2.1.20). Catalysed by tryptophan synthase alpha chain: trpA (KG104_07980); tryptophan synthase beta chain: trpB (KG104_07975).

De novo pyrimidine biosynthesis, glutamine (+ PRPP) => UMP (module M00051, partly present):
1) L-Glutamine <=> Carbamoyl phosphate. 2 ATP + L-Glutamine + HCO3- + H2O <=> 2 ADP + Orthophosphate + L-Glutamate + Carbamoyl phosphate (R00575, EC 6.3.5.5). Catalysed by carbamoyl-phosphate synthase large subunit: carB (KG104_10595); carbamoyl-phosphate synthase small subunit: carA (KG104_10600).
2) Carbamoyl phosphate <=> N-Carbamoyl-L-aspartate. Carbamoyl phosphate + L-Aspartate <=> Orthophosphate + N-Carbamoyl-L-aspartate (R01397, EC 2.1.3.2). Catalysed by aspartate carbamoyltransferase catalytic subunit: KG104_10615.
3) N-Carbamoyl-L-aspartate <=> (S)-Dihydroorotate. (S)-Dihydroorotate + H2O <=> N-Carbamoyl-L-aspartate (R01993, EC 3.5.2.3). Catalysed by dihydroorotase: KG104_10610.
4) (S)-Dihydroorotate <=> Orotate. (S)-Dihydroorotate + Quinone <=> Orotate + Hydroquinone (R01868, EC 1.3.5.2). Catalysed by dihydroorotate dehydrogenase: KG104_10320.
5) Orotate + 5-Phospho-alpha-D-ribose 1-diphosphate <=> Orotidine 5'-phosphate. Orotidine 5'-phosphate + Diphosphate <=> Orotate + 5-Phospho-alpha-D-ribose 1-diphosphate (R01870, EC 2.4.2.10). Catalysed by orotate phosphoribosyltransferase: KG104_00890.
6) Orotidine 5'-phosphate <=> UMP. Orotidine 5'-phosphate <=> UMP + CO2 (R00965, EC 4.1.1.23). Catalysed by orotidine-5'-phosphate decarboxylase: pyrF (KG104_10590).

Glyoxylate cycle (module M00012, partly present):
1) Acetyl-CoA + Oxaloacetate <=> Citrate. Reaction R00351 (KG104_06570, KG104_13785), as in step 1 of module M00009.
2) Citrate <=> cis-Aconitate. Reaction R01325 (acnA, KG104_07330), as in step 2 of module M00009.
3) cis-Aconitate <=> Isocitrate. Reaction R01900 (acnA, KG104_07330), as in step 2 of module M00009.
4) Isocitrate <=> Glyoxylate. Isocitrate <=> Succinate + Glyoxylate (R00479, EC 4.1.3.1). Catalysed by isocitrate/methylisocitrate lyase: aceA.
5) Acetyl-CoA + Glyoxylate <=> (S)-Malate. (S)-Malate + CoA <=> Acetyl-CoA + H2O + Glyoxylate (R00472, EC 2.3.3.9). Catalysed by malate synthase: aceB (KG104_01430), aceB (KG104_17215).
6) (S)-Malate <=> Oxaloacetate. Reaction R00342. No gene is listed for this step.

Pantothenate biosynthesis, valine/L-aspartate => pantothenate (module M00119, partly present):
1) L-Valine <=> 3-Methyl-2-oxobutanoic acid. Reaction R01214 (KG104_12355), as in step 5 of module M00019.
2) 3-Methyl-2-oxobutanoic acid <=> 2-Dehydropantoate. 5,10-Methylenetetrahydrofolate + 3-Methyl-2-oxobutanoic acid + H2O <=> Tetrahydrofolate + 2-Dehydropantoate (R01226, EC 2.1.2.11). Catalysed by 3-methyl-2-oxobutanoate hydroxymethyltransferase: panB (KG104_06925).
3) 2-Dehydropantoate <=> (R)-Pantoate. (R)-Pantoate + NADP+ <=> 2-Dehydropantoate + NADPH + H+ (R02472, EC 1.1.1.169). Catalysed by 2-dehydropantoate 2-reductase: KG104_11235.
4) New starting compound: L-Aspartate <=> beta-Alanine. L-Aspartate <=> beta-Alanine + CO2 (R00489, EC 4.1.1.15). Catalysed by glutamate decarboxylase: KG104_10010.
5) (R)-Pantoate + beta-Alanine <=> Pantothenate. ATP + (R)-Pantoate + beta-Alanine <=> AMP + Diphosphate + Pantothenate (R02473, EC 6.3.2.1). Catalysed by pantoate--beta-alanine ligase: panC (KG104_00500).

Purine degradation, xanthine => urea (module M00546, partly present):
1) Xanthine <=> Urate. Reaction R02103 (KG104_17420, KG104_17415, KG104_17410), as in step 7 of module M00958.
2) Urate <=> 5-Hydroxyisourate. Urate + Oxygen + H2O <=> 5-Hydroxyisourate + Hydrogen peroxide (R02106, EC 1.7.3.3). Catalysed by urate oxidase: pucL (KG104_17015).
3) 5-Hydroxyisourate <=> 5-Hydroxy-2-oxo-4-ureido-2,5-dihydro-1H-imidazole-5-carboxylate. 5-Hydroxyisourate + H2O <=> 5-Hydroxy-2-oxo-4-ureido-2,5-dihydro-1H-imidazole-5-carboxylate (R06601, EC 3.5.2.17). Catalysed by 5-hydroxyisourate hydrolase: uraH (KG104_17020).
4) 5-Hydroxy-2-oxo-4-ureido-2,5-dihydro-1H-imidazole-5-carboxylate <=> (S)-Allantoin. 5-Hydroxy-2-oxo-4-ureido-2,5-dihydro-1H-imidazole-5-carboxylate <=> (S)-Allantoin + CO2 (R06604, EC 4.1.1.97). Catalysed by 2-oxo-4-hydroxy-4-carboxy-5-ureidoimidazoline decarboxylase: uraD (KG104_17025).
5) (S)-Allantoin <=> Allantoate. (S)-Allantoin + H2O <=> Allantoate (R02425, EC 3.5.2.5). Catalysed by allantoinase: allB (KG104_16995).
6) Allantoate <=> Urea. Reaction R02422. No gene is listed for this step.

Trehalose biosynthesis, D-glucose-1P => trehalose (module M00565, partly present):
1) D-Glucose 1-phosphate <=> ADP-glucose. ATP + D-Glucose 1-phosphate <=> Diphosphate + ADP-glucose (R00948, EC 2.7.7.27). Catalysed by glucose-1-phosphate adenylyltransferase: glgC (KG104_09575), KG104_16210.
2) ADP-glucose <=> Amylose. Reaction R02421. No gene is listed for this step.
3) Amylose <=> Starch (R02110, EC 2.4.1.18). Catalysed by 1,4-alpha-glucan branching enzyme: glgB (KG104_02205).
4) Starch <=> Maltodextrin. Starch + n H2O <=> (n+1) Maltodextrin (R11261, EC 3.2.1.68). Catalysed by isoamylase: glgX (KG104_02185), glgX (KG104_14190).
5) Maltodextrin <=> 1-alpha-D-[(1->4)-alpha-D-Glucosyl](n-1)-alpha-D-glucopyranoside (R01824, EC 5.4.99.15). Catalysed by (1->4)-alpha-D-glucan 1-alpha-D-glucosylmutase: treY (KG104_14185).
6) 1-alpha-D-[(1->4)-alpha-D-Glucosyl](n-1)-alpha-D-glucopyranoside <=> alpha,alpha-Trehalose. 1-alpha-D-[(1->4)-alpha-D-Glucosyl](n-1)-alpha-D-glucopyranoside + H2O <=> alpha,alpha-Trehalose + Maltodextrin (R11256, EC 3.2.1.141). Catalysed by maltooligosyltrehalose trehalohydrolase: treZ (KG104_14180).

NAD biosynthesis, tryptophan => quinolinate => NAD (module M00912, partly present):
1) L-Tryptophan <=> L-Formylkynurenine. L-Tryptophan + Oxygen <=> L-Formylkynurenine (R00678, EC 1.13.11.11). Catalysed by tryptophan 2,3-dioxygenase: kynA (KG104_16125).
2) L-Formylkynurenine <=> L-Kynurenine. Reaction R01959. No gene is listed for this step.
3) L-Kynurenine <=> 3-Hydroxy-L-kynurenine. Reaction R01960. No gene is listed for this step.
4) 3-Hydroxy-L-kynurenine <=> 3-Hydroxyanthranilate. 3-Hydroxy-L-kynurenine + H2O <=> 3-Hydroxyanthranilate + L-Alanine (R02668, EC 3.7.1.3). Catalysed by kynureninase: KG104_09540.
5) 3-Hydroxyanthranilate <=> 2-Amino-3-carboxymuconate semialdehyde. Reaction R02665. No gene is listed for this step.
6) 2-Amino-3-carboxymuconate semialdehyde <=> Quinolinate. Quinolinate + H2O <=> 2-Amino-3-carboxymuconate semialdehyde (R04293). Non-enzymatic.
7) Quinolinate <=> Nicotinate D-ribonucleotide. Reaction R03348 (KG104_12570), as in step 3 of module M00115.
8) Nicotinate D-ribonucleotide <=> Deamino-NAD+. Reaction R03005 (nadD), as in step 4 of module M00115.
9) Deamino-NAD+ <=> NAD+. Reaction R00189 (nadE), as in step 5 of module M00115.

Pyrimidine degradation, uracil => beta-alanine, thymine => 3-aminoisobutanoate (module M00046, partly present):
1) Uracil <=> 5,6-Dihydrouracil. Reaction R00978 or R00977. No gene is listed for this step.
2) 5,6-Dihydrouracil <=> 3-Ureidopropionate. 5,6-Dihydrouracil + H2O <=> 3-Ureidopropionate (R02269, EC 3.5.2.2). Catalysed by dihydropyrimidinase: hydA (KG104_02990).
3) 3-Ureidopropionate <=> beta-Alanine. 3-Ureidopropionate + H2O <=> beta-Alanine + CO2 + Ammonia (R00905, EC 3.5.1.6). Catalysed by beta-ureidopropionase: KG104_02985; beta-ureidopropionase / N-carbamoyl-L-amino-acid hydrolase: KG104_05620, KG104_14655.
4) New starting compound: Thymine <=> (R)-5,6-Dihydrothymine. Reaction R01415 or R11026. No gene is listed for this step.
5) (R)-5,6-Dihydrothymine <=> (R)-3-Ureidoisobutyrate. (R)-5,6-Dihydrothymine + H2O <=> (R)-3-Ureidoisobutyrate (R03055, EC 3.5.2.2). Catalysed by dihydropyrimidinase: hydA.
6) (R)-3-Ureidoisobutyrate <=> (R)-3-Amino-2-methylpropanoate. (R)-3-Ureidoisobutyrate + H2O <=> (R)-3-Amino-2-methylpropanoate + CO2 + Ammonia (R04666, EC 3.5.1.6). Catalysed by beta-ureidopropionase: KG104_02985; beta-ureidopropionase / N-carbamoyl-L-amino-acid hydrolase: KG104_05620, KG104_14655.

Fatty acid biosynthesis, initiation (module M00082, partly present):
1) Acetyl-CoA <=> Malonyl-CoA. ATP + Acetyl-CoA + HCO3- <=> ADP + Orthophosphate + Malonyl-CoA (R00742, EC 6.4.1.2). Catalysed by acetyl-CoA/propionyl-CoA/long-chain acyl-CoA carboxylase, biotin carboxylase, biotin carboxyl carrier protein: KG104_05400.
2) Malonyl-CoA <=> Malonyl-[acyl-carrier protein]. Malonyl-CoA + Acyl-carrier protein <=> CoA + Malonyl-[acyl-carrier protein] (R01626, EC 2.3.1.39). Catalysed by [acyl-carrier-protein] S-malonyltransferase: KG104_11855.
3) From the substrate of step 1: Acetyl-CoA <=> Acetyl-[acyl-carrier protein]. Reaction R01624. No gene is listed for this step.
4) Acetyl-[acyl-carrier protein] + Malonyl-[acyl-carrier protein] <=> Acetoacetyl-[acp]. Acetyl-[acyl-carrier protein] + Malonyl-[acyl-carrier protein] <=> Acetoacetyl-[acp] + CO2 + Acyl-carrier protein (R04355, EC 2.3.1.179). Catalysed by 3-oxoacyl-[acyl-carrier-protein] synthase II: fabF (KG104_11870).
* Alternative to steps 3-4: Acetyl-CoA + Malonyl-[acyl-carrier protein] <=> Acetoacetyl-[acp]. Acetyl-CoA + Malonyl-[acyl-carrier protein] <=> Acetoacetyl-[acp] + CoA + CO2 (R10707, EC 2.3.1.180). Catalysed by 3-oxoacyl-[acyl-carrier-protein] synthase III: KG104_11860.

Molybdenum cofactor biosynthesis, GTP => molybdenum cofactor (module M00880, partly present):
1) GTP <=> (8S)-3',8-Cyclo-7,8-dihydroguanosine 5'-triphosphate. GTP + S-Adenosyl-L-methionine + Reduced acceptor <=> (8S)-3',8-Cyclo-7,8-dihydroguanosine 5'-triphosphate + 5'-Deoxyadenosine + L-Methionine + Acceptor (R09394, EC 4.1.99.22). Catalysed by GTP 3',8-cyclase: moaA (KG104_06125).
2) (8S)-3',8-Cyclo-7,8-dihydroguanosine 5'-triphosphate <=> Precursor Z. (8S)-3',8-Cyclo-7,8-dihydroguanosine 5'-triphosphate + H2O <=> Precursor Z + Diphosphate (R11372, EC 4.6.1.17). Catalysed by cyclic pyranopterin monophosphate synthase: moaC (KG104_06150).
3) Precursor Z <=> Molybdopterin. Precursor Z + 2 Thiocarboxy-[sulfur-carrier protein] <=> Molybdopterin + 2 Sulfur-carrier protein (R09395, EC 2.8.1.12). Catalysed by molybdopterin synthase catalytic subunit: KG104_06160.
4) Molybdopterin <=> Adenylated molybdopterin. Reaction R09726. No gene is listed for this step.
5) Adenylated molybdopterin <=> Molybdoenzyme molybdenum cofactor. Adenylated molybdopterin + Molybdate <=> Molybdoenzyme molybdenum cofactor + AMP + H2O (R09735, EC 2.10.1.1). Catalysed by molybdopterin molybdotransferase: KG104_02625, KG104_06145.

Phenylalanine biosynthesis, chorismate => phenylpyruvate => phenylalanine (module M00024, partly present):
1) Chorismate <=> Prephenate (R01715, EC 5.4.99.5). Catalysed by chorismate mutase: KG104_13385.
2) Prephenate <=> Phenylpyruvate. Prephenate <=> Phenylpyruvate + H2O + CO2 (R01373, EC 4.2.1.51). Catalysed by prephenate dehydratase: pheA (KG104_00390).
